One subsystem of Hyphomicrobium-nitrativorans (paromita98/RECONSTRUCTION-OF-GENOME-SCALE-METABOLIC-MODEL), a genome-scale metabolic model of Hyphomicrobium nitrativorans: 5 reactions and 2 genes.

1. L-Ornithine:2-oxo-acid aminotransferase, EC 2.6.1.13
   2-Oxoglutarate + Ornithine <=> L-Glutamate + L-Glutamate5-semialdehyde  (cytosol)

2. ATP:L-glutamate 5-phosphotransferase, EC 2.7.2.11
   ATP + L-Glutamate <=> ADP + L-Glutamyl 5-phosphate  (cytosol)
   Genes: NC_022997_1_3386248_3387342

3. L-glutamate-5-semialdehyde:NADP+ 5-oxidoreductase (phosphorylating), EC 1.2.1.41
   H+ + NADPH + L-Glutamyl 5-phosphate => Phosphate + NADP + L-Glutamate5-semialdehyde  (cytosol)
   Genes: NC_022997_1_3387552_3388670

4. L-ornithine:2-oxoglutarate aminotransferase, EC 2.6.1.13
   2-Oxoglutarate + Ornithine => H+ + H2O + L-Glutamate + 3,4-Dihydro-2H-Pyrrole-2-carboxylate  (cytosol)

5. (S)-4-Amino-5-oxopentanoate:NADP+ 5-oxidoreductase, EC 1.2.1.41
   NADPH + L-Glutamyl 1-phosphate => Phosphate + NADP + L-Glutamate1-semialdehyde  (cytosol)
   Genes: NC_022997_1_3387552_3388670

Subsystem: L-ornithine biosynthesis II